Sulfur metabolism in an organism or community that the file does not name
Subsystem of GEM_ADVE_OB3b_pMMO_UT (junwony/OB3b_GEM), a genome-scale metabolic model of an organism or community that the file does not name. It holds 5 reactions and 4 genes.
The model file names no subsystems; reactions are grouped by the subsystem or pathway that their identifiers have in BiGG, VMH, KEGG or MetaCyc, so a group may be only a fragment of its pathway.

1. AMP,sulfite:acceptor oxidoreductase (adenosine-5'-phosphosulfate-forming), EC 1.8.99.2
   APS + FADH2 -> FAD + AMP + 2 H+ + Sulfite  (cytosol)
   Genes: ADVE02_v2_13398

2. thiosulfate:cyanide sulfurtranserase, EC 2.8.1.1
   HCN + H2S2O3 <-> H+ + Sulfite + Thiocyanate  (cytosol)
   Genes: ADVE02_v2_14259

3. hydrogen-sulfide:NADP+ oxidoreductase, EC 1.8.1.2, 1.8.2.2
   3 H2O + 3 NADP + H2S <-> 3 NADPH + 3 H+ + Sulfite  (cytosol)
   Genes: ADVE02_v2_10583

4. AMP,sulfite:thioredoxin-disulfide oxidoreductase(adenosine-5'-phosphosulfate-forming), EC 1.8.4.10
   APS + trdrd -> AMP + H+ + Sulfite + trdox  (cytosol)
   Genes: ADVE02_v2_10581

5. adenosine 3',5'-bisphosphate,sulfite:oxidized-thioredoxin oxidoreductase (3'-phosphoadenosine-5'-phosphosulfate -forming), EC 1.8.4.8
   3-phosphoadenylylsulfate + trdrd -> Adenosine 3-5-bisphosphate + H+ + Sulfite + trdox  (cytosol)
   Genes: ADVE02_v2_10581

Genes: ADVE02_v2_13398, ADVE02_v2_10581, ADVE02_v2_14259, ADVE02_v2_10583